One subsystem of seed_model_SEED_model (FarukEfe/McMasterU-iGEM-2025-Modelling), a genome-scale metabolic model of an organism or community that the file does not name: 5 reactions.
The model file names no subsystems; reactions are grouped by the subsystem or pathway that their identifiers have in BiGG, VMH, KEGG or MetaCyc, so a group may be only a fragment of its pathway.

1. RXN0-1132, EC 1.8.1.4
   NAD + Pyruvate-dehydrogenase-dihydrolipoate ⇌ NADH + H+ + Pyruvate-dehydrogenase-lipoate  (nucleus_0)
   Genes: unknown gene

2. dihydrolipoyl acetyltransferase d0, EC 2.3.1.12
   CoA + Pyruvate-dehydrogenase-acetylDHlipoyl → Acetyl-CoA + Pyruvate-dehydrogenase-dihydrolipoate  (stroma_0)
   Genes: unknown gene

3. RXN0-1132, EC 1.8.1.4
   NAD + Pyruvate-dehydrogenase-dihydrolipoate ⇌ NADH + H+ + Pyruvate-dehydrogenase-lipoate  (stroma_0)
   Genes: unknown gene

4. dihydrolipoyl acetyltransferase m0, EC 2.3.1.12
   CoA + Pyruvate-dehydrogenase-acetylDHlipoyl → Acetyl-CoA + Pyruvate-dehydrogenase-dihydrolipoate  (mitochondria_0)
   Genes: unknown gene

5. RXN0-1132, EC 1.8.1.4
   NAD + Pyruvate-dehydrogenase-dihydrolipoate ⇌ NADH + H+ + Pyruvate-dehydrogenase-lipoate  (mitochondria_0)
   Genes: unknown gene

Subsystem: superpathway of acetyl-CoA biosynthesis